# Cationic antimicrobial peptide (CAMP) resistance - Salmonella enterica subsp. enterica serovar Paratyphi A ATCC9150
KEGG pathway spt01503
Organism: Salmonella enterica subsp. enterica serovar Paratyphi A ATCC9150 (Prokaryotes > Bacteria > Enterobacteria > Salmonella)
Genes are placed on KEGG's reference pathway by orthology. The organism may not use every step.
Class: Human Diseases > Drug resistance: antimicrobial

[Interactions and regulation (reference wiring, genes placed by orthology)]
* C18G peptide activates phoQ.
* phoQ activates phoP.
* phoP induces expression of pagP, yfbE, pmrF, yfbG, SPA0563 [arnD], pqaB, SPA0561 [arnE], SPA0560 [arnF] and pmrD.
* pmrD activates pmrA.
* pmrA induces expression of yfbE, pmrF, yfbG, SPA0563 [arnD], pqaB, SPA0561 [arnE], SPA0560 [arnF] and yjdB.
* pmrB activates pmrA.
* C18G peptide inhibits pgtE.
* sapA binds sapB.
* sapD binds sapB.
* sapF binds sapC.
* cutF activates cpxA.
* cpxA activates cpxR.
* cpxR induces expression of amiA/amiC/amiB, erfK group (erfK, ynhG, ycfS, ybiS), htrA, dsbA, ppiA and marA.
* marA induces expression of acrA, acrB and tolC.
* acrA binds acrB.
* The complex of acrA + acrB binds tolC.
* lpxA activates KDO2-lipid A.

[Genes]
* phoQ (SPA1620): sensor protein PhoQ, regulator of virulence determinants [K07637; EC 2.7.13.3]
* phoP (SPA1619): transcriptional regulatory protein PhoP, regulator of virulence determinants [K07660]
* pagP (SPA2106): antimicrobial peptide resistance and lipid A acylation protein [K12973; EC 2.3.1.251]
* yfbE (SPA0566): putative lipopolysaccharide biosynthesis protein [K07806; EC 2.6.1.87]
* pmrF (SPA0565): putative lipopolysaccharide modification protein [K10012; EC 2.4.2.53]
* yfbG (SPA0564): putative lipopolysaccharide modification protein [K10011; EC 2.1.2.13, 1.1.1.305]
* SPA0563: conserved hypothetical protein [K13014; EC 3.5.1.-]
* pqaB (SPA0562): melittin resistance protein PqaB [K07264; EC 2.4.2.43]
* SPA0561: putative membrane protein [K12962]
* SPA0560: putative membrane protein [K12963]
* pmrD (SPA0559): polymyxin B resistance protein [K19238]
* pmrB (SPA4109): two-component sensor kinase [K07643; EC 2.7.13.3]
* pmrA (SPA4110): two-component response regulator [K07771]
* yjdB (SPA4111): putative membrane protein [K03760; EC 2.7.8.43]
* sapA (SPA1192): peptide transport periplasmic protein SapA precursor [K19226]
* sapB (SPA1191): peptide transport system permease protein SapB [K19227]
* sapC (SPA1182): peptide transport system permease protein SapC [K19228]
* sapD (SPA1181): peptide transport system ATP-binding protein SapD [K19229]
* sapF (SPA1180): peptide transport system ATP-binding protein SapF [K19230]
* pgtE (SPA0465): outer membrane protease E [K08477; EC 3.4.21.-]
* cutF (SPA0248): copper homeostasis protein CutF precursor [K06079]
* cpxA (SPA3901): two-component sensor kinase protein [K07640; EC 2.7.13.3]
* cpxR (SPA3902): two-component response regulatory protein [K07662]
* amiA (SPA0416): probable N-acetylmuramoyl-L-alanine amidase [K01448; EC 3.5.1.28]
* amiC (SPA2856): N-acetylmuramoyl-L-alanine amidase [K01448; EC 3.5.1.28]
* amiB (SPA4175): N-acetylmuramoyl-L-alanine amidase [K01448; EC 3.5.1.28]
* erfK (SPA0856): putative exported protein [K19236]
* ynhG (SPA1479): putative LysM domain [K19236]
* ycfS (SPA1635): putative exported protein [K19236]
* ybiS (SPA1916): putative exported protein [K19236]
* htrA (SPA0215): protease DO precursor; heat shock protein HtrA [K04771; EC 3.4.21.107]
* dsbA (SPA3838): thiol:disulfide interchange protein [K03673; EC 1.8.4.15]
* ppiA (SPA3338): peptidyl-prolyl cis-trans isomerase [K03767; EC 5.2.1.8]
* marA (SPA1336): multiple antibiotic resistance protein MarA [K13632]
* acrA (SPA2246): acriflavin resistance protein A precursor [K03585]
* acrB (SPA2247): acriflavin resistance protein B [K18138]
* tolC (SPA3055): outer membrane protein TolC precursor [K12340]
* lpxA (SPA0235): acyl-[acyl-carrier-protein]:UDP-N-acetylglucosamine O-acyltransferase [K00677; EC 2.3.1.129]
